SGB_010 (petemeng/metagenomics-best-practices): PWY-8140
Organism: an organism or community that the file does not name
5 reactions and 1 gene.

reaction | equation | compartment | EC | gene rule | PMID
glutamine racemase | L-Glutamine <-> D-Glutamine | cytosol | 5.1.1.10, 5.1.1.18 | SGB_010__k141_42662_99 | -
serine racemase | L-Serine <-> D-Serine | cytosol | 5.1.1.10, 5.1.1.18 | SGB_010__k141_42662_99 | -
ornithine racemase | Ornithine <-> D-Ornithine | cytosol | 5.1.1.10, 5.1.1.18 | SGB_010__k141_42662_99 | -
2-Amino-3-mercaptopropionic acid racemase | L-Cysteine <-> D-Cysteine | cytosol | 5.1.1.10, 5.1.1.18 | SGB_010__k141_42662_99 | -
amino-acid racemase | L-Amino acid <-> D-Amino acid | cytosol | 5.1.1.10, 5.1.1.18 | SGB_010__k141_42662_99 | -